One subsystem of RPMI_8226 (SysBioChalmers/EnzymeConstrained_humanModels), a genome-scale metabolic model of Homo sapiens: 5 reactions and 9 genes.

reaction | equation | compartment | EC | gene rule | PMID
HMR_3356 | (13Z)-eicosenoyl-CoA + O2 → H2O2 + trans,cis-2,13-eicosadienoyl-CoA | peroxisome | 1.3.3.6 | ACOX3 or ACOX1 | -
HMR_3357 | H2O + trans,cis-2,13-eicosadienoyl-CoA → 3(S)-hydroxy-13-cis-eicosenoyl-CoA | peroxisome | 4.2.1.17 | HADHA and EHHADH and ECI1 and ECI2 | -
HMR_3358 | 3(S)-hydroxy-13-cis-eicosenoyl-CoA + NAD+ → 3-oxo-13-cis-eicosenoyl-CoA + H+ + NADH | peroxisome | 1.1.1.35, 1.1.1.211 | ACAA1 and EHHADH and HSD17B4 | -
HMR_3359 | 3-oxo-13-cis-eicosenoyl-CoA + CoA → acetyl-CoA + cis-vaccenoyl-CoA | peroxisome | 2.3.1.16 | ACAA1 and MYO5B | -
HMR_3360 | cis-vaccenoyl-CoA + O2 → H2O2 + trans,cis-octadeca-2,11-dienoyl-CoA | peroxisome | 1.3.3.6 | ACOX3 or ACOX1 | -

Subsystem: Beta oxidation of unsaturated fatty acids (n-7) (peroxisomal)